GEM_ADVE_OB3b_sMMO (junwony/OB3b_GEM): Transport, extracellular
Organism: an organism or community that the file does not name
4 reactions and 2 genes.
The model file names no subsystems; reactions are grouped by the subsystem or pathway that their identifiers have in BiGG, VMH, KEGG or MetaCyc, so a group may be only a fragment of its pathway.

1. Proton sodium antiport
   H+ [cytosol] + Na+ [extracellular space] <-> H+ [extracellular space] + Na+ [cytosol]
   Genes: ADVE02_v2_10353

2. GLUt2
   L-Glutamate [extracellular space] + H+ [extracellular space] <-> L-Glutamate [cytosol] + H+ [cytosol]
   Genes: ADVE02_v2_11625

3. O2 transport via diffusion
   O2 [extracellular space] <-> O2 [cytosol]

4. CO2 transporter via diffusion
   CO2 [extracellular space] <-> CO2 [cytosol]

Genes: ADVE02_v2_10353, ADVE02_v2_11625